Alcanivorax-pacificus (paromita98/RECONSTRUCTION-OF-GENOME-SCALE-METABOLIC-MODEL): L-histidine biosynthesis
Organism: Isoalcanivorax pacificus
11 reactions and 8 genes.

reaction | equation | compartment | EC | gene rule | PMID
rxn00789_c0: 1-(5-phospho-D-ribosyl)-ATP:diphosphate phospho-alpha-D-ribosyl-transferase | ATP + PRPP → PPi + H+ + Phosphoribosyl-ATP | cytosol | 2.4.2.17 | NZ_CP004387_1_975752_976366 | -
rxn02834_c0: Phosphoribosyl-ATP pyrophosphohydrolase | H2O + Phosphoribosyl-ATP → PPi + 2 H+ + Phosphoribosyl-AMP | cytosol | 3.6.1.31 | - | -
rxn02835_c0: 1-(5-phospho-D-ribosyl)-AMP 1,6-hydrolase | H2O + Phosphoribosyl-AMP ⇌ phosphoribosylformiminoaicar-phosphate | cytosol | 3.5.4.19 | - | -
rxn03175_c0: N-(5'-Phospho-D-ribosylformimino)-5-amino-1- (5''-phospho-D-ribosyl)-4-imidazolecarboxamide ketol-isomerase | H+ + phosphoribosylformiminoaicar-phosphate ⇌ phosphoribulosylformimino-AICAR-phosphate | cytosol | 5.3.1.16 | NZ_CP004387_1_299886_300614 | -
rxn03135_c0: Imidazole-glycerol-3-phosphate synthase | 2 H+ + L-Glutamate + D-erythro-imidazol-glycerol-phosphate + AICAR ⇌ L-Glutamine + phosphoribulosylformimino-AICAR-phosphate | cytosol | 4.3.2.10 | NZ_CP004387_1_301527_302294 | -
rxn02160_c0: L-Histidinol-phosphate phosphohydrolase | H2O + L-histidinol-phosphate → Phosphate + L-Histidinol | cytosol | 3.1.3.15 | NZ_CP004387_1_233028_232378 | -
rxn00859_c0: L-Histidinol:NAD+ oxidoreductase | H2O + 2 NAD + L-Histidinol → 3 H+ + 2 NADH + L-Histidine | cytosol | 1.1.1.23 | NZ_CP004387_1_976402_977679 | -
rxn02159_c0: L-Histidinol:NAD+ oxidoreductase | NAD + L-Histidinol ⇌ H+ + NADH + L-Histidinal | cytosol | 1.1.1.23 | NZ_CP004387_1_976402_977679 | -
rxn00863_c0: L-Histidinal:NAD+ oxidoreductase | H2O + NAD + L-Histidinal → 2 H+ + NADH + L-Histidine | cytosol | 1.1.1.23 | NZ_CP004387_1_976402_977679 | -
rxn02320_c0: 5-Amino-2-oxopentanoate:2-oxoglutarate aminotransferase | 2-Oxoglutarate + L-histidinol-phosphate ⇌ L-Glutamate + imidazole acetol-phosphate | cytosol | 2.6.1.9 | NZ_CP004387_1_2382832_2381771 or NZ_CP004387_1_977706_978749 | -
rxn02473_c0: D-erythro-1-(Imidazol-4-yl)glycerol 3-phosphate hydro-lyase | D-erythro-imidazol-glycerol-phosphate → H2O + imidazole acetol-phosphate | cytosol | 4.2.1.19 | NZ_CP004387_1_298581_299165 | -